iSMUL-20150520-smul33 (euba/BacArena): genome-scale metabolic model of an organism or community that the file does not name
File iSMUL-20150520-smul33.xml in the GitHub repository euba/BacArena.

The model has 1296 reactions, 1074 metabolites and 800 genes. Metabolites by compartment: cytosol 916, periplasm 158.

Subsystems (reactions, genes):
- transport: 258, 157
- small-molecule: 212, 132
- Exchange and demand reactions: 77, 0
- Cofactor and Prosthetic Group Biosynthesis: 74, 75
- Nucleotide Salvage Pathway: 50, 21
- Cell Envelope Biosynthesis: 44, 28
- protein-small-molecule-reaction: 42, 12
- Reactions with no subsystem: 24, 0
- Lipopolysaccharide Biosynthesis / Recycling: 16, 11
- Purine and Pyrimidine Biosynthesis: 15, 17
- tRNA Charging: 15, 15
- cob(II)yrinate a,c-diamide biosynthesis I (early cobalt insertion): 14, 12
- Tyrosine, Tryptophan, and Phenylalanine Metabolism: 14, 19
- LPS Biosynthesis: 12, 0
- cob(II)yrinate a,c-diamide biosynthesis II (late cobalt incorporation): 11, 4
- Alternate Carbon Metabolism: 11, 14
- 8-amino-7-oxononanoate biosynthesis I: 11, 9
- Histidine Metabolism: 10, 10
- Valine, Leucine, and Isoleucine Metabolism: 10, 12
- Glycerolipid Synthesis: 10, 0
- Arginine and Proline Metabolism: 9, 10
- palmitoleate biosynthesis I: 9, 12
- Glycolysis/Gluconeogenesis: 9, 9
- Threonine and Lysine Metabolism: 9, 10
- palmitate biosynthesis II (bacteria and plants): 9, 7
- Fatty Acid Synthesis: 8, 0
- Pyruvate Metabolism: 7, 16
- methylerythritol phosphate pathway: 6, 3
- Methionine Metabolism: 6, 5
- Alanine and Aspartate Metabolism: 6, 7
- Folate Metabolism: 6, 4
- CMP-pseudaminate biosynthesis: 6, 6
- Citric Acid Cycle: 6, 12
- fatty acid activation: 6, 6
- other: 5, 5
- cis-dodecenoyl biosynthesis: 5, 7
- Unassigned: 5, 20
- cis-vaccenate biosynthesis: 5, 8
- glycerol degradation to butanol: 5, 0
- Cysteine Metabolism: 5, 4
- Membrane Lipid Metabolism: 5, 5
- Anaplerotic Reactions: 5, 5
- 1,4-dihydroxy-6-naphthoate biosynthesis II: 5, 4
- tRNA charging: 5, 6
- Oxidative Phosphorylation: 5, 35
- adenosylcobalamin biosynthesis from cobyrinate a,c-diamide II: 5, 3
- CDP-diacylglycerol biosynthesis II: 4, 4
- chorismate biosynthesis from 3-dehydroquinate: 4, 2
- inosine-5'-phosphate biosynthesis I: 4, 4
- reductive TCA cycle I: 4, 8
- Glycine and Serine Metabolism: 4, 6
- 2-methylcitrate cycle I: 4, 4
- pyridoxal 5'-phosphate biosynthesis I: 4, 2
- thiazole biosynthesis II (Bacillus): 4, 2
- Glutamate Metabolism: 4, 11
- UDP-N,N'-diacetylbacillosamine biosynthesis: 3, 3
- molybdenum cofactor biosynthesis: 3, 5
- UDP-glucose biosynthesis: 3, 2
- superpathway of (KDO)2-lipid A biosynthesis: 3, 0
- asparagine biosynthesis III (tRNA-dependent): 3, 4
- NADH repair: 3, 1
- aerobic respiration (cytochrome c): 3, 20
- tetrahydrofolate biosynthesis II: 3, 2
- proline degradation: 3, 1
- ornithine biosynthesis: 3, 2
- preQ0 biosynthesis: 3, 3
- NAD biosynthesis from 2-amino-3-carboxymuconate semialdehyde: 3, 2
- Transport, Inner Membrane: 3, 1
- 6-hydroxymethyl-dihydropterin diphosphate biosynthesis I: 2, 2
- L-glutamine biosynthesis II (tRNA-dependent): 2, 3
- heme biosynthesis from uroporphyrinogen-III I (aerobic): 2, 2
- histidine biosynthesis: 2, 1
- CDP-diacylglycerol biosynthesis I: 2, 2
- urea degradation I: 2, 5
- formylTHF biosynthesis II: 2, 3
- autoinducer AI-2 biosynthesis I: 2, 0
- phosphatidylglycerol biosynthesis II (non-plastidic): 2, 2
- phosphatidylethanolamine biosynthesis I: 2, 3
- proline biosynthesis I: 2, 1
- GDP-mannose biosynthesis: 2, 3
- dTDP-L-rhamnose biosynthesis I: 2, 3
- arginine degradation IV (arginine decarboxylase/agmatine deiminase pathway): 2, 2
- tryptophan biosynthesis: 2, 4
- tetrachloroethene degradation: 2, 2
- lysine biosynthesis I: 2, 2
- isoleucine biosynthesis I (from threonine): 2, 3
- 5,6-dimethylbenzimidazole biosynthesis: 2, 0
- aminopropanol phosphate biosynthesis I: 2, 1
- 2-aminoethylphosphonate degradation I: 2, 2
- sulfate reduction I (assimilatory): 2, 2
- adenosylcobalamin biosynthesis from cobyrinate a,c-diamide I: 2, 3
- homocysteine biosynthesis: 2, 3
- valine biosynthesis: 2, 2
- glucose and xylose degradation: 2, 2
- S-methyl-5'-thioadenosine degradation I: 2, 2
- spermidine biosynthesis II: 2, 2
- pentose phosphate pathway (non-oxidative branch): 2, 2
- Inorganic Ion Transport and Metabolism: 2, 5
- Peptidoglycan Biosynthesis: 2, 0
- pyruvate fermentation to ethanol I: 1, 1
- heme biosynthesis from uroporphyrinogen-III II (anaerobic): 1, 1
- D-mannose degradation: 1, 1
- 4-amino-2-methyl-5-diphosphomethylpyrimidine biosynthesis: 1, 1
- demethylmenaquinol-6 biosynthesis II: 1, 0
- ethylene glycol degradation: 1, 1
- L-lactaldehyde degradation (aerobic): 1, 3
- ppGpp biosynthesis: 1, 1
- GDP-L-fucose biosynthesis I (from GDP-D-mannose): 1, 1
- guanylyl molybdenum cofactor biosynthesis: 1, 1
- selenocysteine biosynthesis I (bacteria): 1, 1
- coenzyme A biosynthesis: 1, 1
- CDP-abequose biosynthesis: 1, 1
- adenosine ribonucleotides de novo biosynthesis: 1, 2
- fatty acid elongation -- saturated: 1, 0
- hexaprenyl diphosphate biosynthesis: 1, 1
- tetrahydrofolate biosynthesis: 1, 1
- Carbon fixation: 1, 1
- lysine biosynthesis VI: 1, 1
- thiazole biosynthesis I (E. coli): 1, 0
- leucine biosynthesis: 1, 1
- formate reduction to 5,10-methylenetetrahydrofolate: 1, 1
- UDP-N-acetyl-D-galactosamine biosynthesis I: 1, 1
- Murein Recycling: 1, 1
- thiamin diphosphate biosynthesis II (Bacillus): 1, 1
- nitrogen fixation: 1, 6
- arsenate detoxification II (glutaredoxin): 1, 2
- incomplete reductive TCA cycle: 1, 2
- ethanol degradation IV: 1, 1
- CMP-KDO biosynthesis II (from D-arabinose 5-phosphate): 1, 1
- glycolysis II (from fructose-6P): 1, 0
- alanine biosynthesis I: 1, 0
- pentose phosphate pathway (partial): 1, 1
- folate transformations I: 1, 0
- formate oxidation to CO2: 1, 1
- UDP-N-acetyl-D-glucosamine biosynthesis I: 1, 1
- geranylgeranyl diphosphate biosynthesis: 1, 2
- hydrogen oxidation I (anaerobic): 1, 3
- homoserine biosynthesis: 1, 1
- nitrate reduction IV (dissimilatory): 1, 5
- hydrogen production III: 1, 5
- menaquinol-6 biosynthesis: 1, 1
- thiamin diphosphate biosynthesis I (E. coli): 1, 1
- NADH to dimethyl sulfoxide electron transfer: 1, 3
- succinate to cytochrome bd oxidase electron transfer: 1, 2
- Methylglyoxal Metabolism: 1, 1
- di-trans,poly-cis-undecaprenyl phosphate biosynthesis: 1, 1
- superpathway of 5-aminoimidazole ribonucleotide biosynthesis: 1, 1
- methionine biosynthesis III: 1, 1
- Pentose Phosphate Pathway: 1, 1
- arginine biosynthesis II (acetyl cycle): 1, 1
- NADH to trimethylamine N-oxide electron transfer: 1, 1
- Nitrogen Metabolism: 1, 7
- UMP biosynthesis: 1, 1
- pyrimidine deoxyribonucleotides de novo biosynthesis III: 1, 1
- inosine-5'-phosphate biosynthesis II: 1, 1
- sulfate activation for sulfonation: 1, 3
- pyruvate oxidation pathway: 1, 1
- arginine biosynthesis I (via L-ornithine): 1, 1
- Glyoxylate Metabolism: 1, 1
- colanic acid building blocks biosynthesis: 1, 2
- NAD salvage pathway II: 1, 1
- phenylalanine biosynthesis I: 1, 1
- queuosine biosynthesis: 1, 1
- LPS Biosynthesis - adphep: 1, 0
- Aminosugar Metabolism: 1, 0
- biotin biosynthesis from 8-amino-7-oxononanoate II: 1, 0

Biomass reaction Biomass reaction: 0.126 CTP + 45.7318 ATP + 0.203 GTP + 0.402 L-valine + 0.027907 Cardiolipin (Hpylori) + 0.003 UDP-α-D-glucose + 4e-05 NADPH + 6e-06 thiamin diphosphate + 5e-05 NADH + 0.428 L-leucine + 0.00215 NAD+ + 0.21 L-proline + 0.229 L-asparagine + 0.281 L-arginine + 0.09 L-histidine + 0.146 L-methionine + 0.229 L-aspartate + 45.5608 H2O + 0.003374 Phosphatidylserine Hp specific + 6e-06 Biotin + 0.035 putrescine + 1e-05 FAD + 0.25 L-glutamine + 0.00077 coenzyme B12 + 0.205 L-serine + 6e-06 menaquinone-6 + 0.0084 Lipopolysacharide Hp specific + 0.0247 dTTP + 0.0276 Peptidoglycan subunit of Escherichia coli + 6e-06 protoheme IX + 0.00013 NADP+ + 0.176 L-phenylalanine + 0.25 L-glutamate + 0.326 L-lysine + 0.0254 dCTP + 6e-06 coenzyme A + 3e-06 succinyl-CoA + 0.488 L-alanine + 0.0254 dGTP + 0.131 L-tyrosine + 5e-05 acetyl-CoA + 0.001 AMP + 0.241 L-threonine + 0.0247 dATP + 0.054 L-tryptophan + 0.582 glycine + 0.074894 Phosphatidylethanolamine Hp specific + 0.007 spermidine + 0.087 L-cysteine + 0.05 5-methyl-tetrahydrofolate + 0.016354 Phosphatidylglycerol Hp specific + 0.276 L-isoleucine + 0.136 UTP => 45.5628 phosphate + 0.7302 diphosphate + 45.5608 H+ + 45.5608 ADP